# Cationic antimicrobial peptide (CAMP) resistance - Sphingobium sp. YG1
KEGG pathway spyg01503
Organism: Sphingobium sp. YG1 (Prokaryotes > Bacteria > Alphaproteobacteria > Sphingobium)
Projected from a reference pathway through KEGG orthologs, so not all of it need apply to this organism.
Class: Human Diseases > Drug resistance: antimicrobial

Cationic antimicrobial peptides (CAMPs) play an important role in host defense against microbial infection and are key components of the innate immune response. These are found among all classes of life ranging from prokaryotes to humans. In addition to the natural peptides, thousands of synthetic variants have been produced. CAMPs weaken the integrity of the bacterial inner and outer membranes and subsequently kill bacterial cells. On the other hand, bacteria have developed a number of mechanisms against CAMPs. These resistance mechanisms include decreased affinity to CAMPs by substitution of anionic cell surface constituents with cationic molecules; biosynthesis and crosslinking of cell envelope components; external trapping mechanisms that bind or neutralize the CAMPs by direct secretion of proteins, or the release of CAMPs binding molecules from the host cell surface; membrane efflux pumps; and production of peptidases.

Interactions and regulation (reference wiring, genes placed by orthology)
* YGS_C1P0960 [acrA] group (YGS_C1P0960 [acrA], YGS_C1P1760 [acrA], YGS_C1P2440 [acrA], YGS_C2P0077 [acrA], YGS_C2P0973 [acrA], YGS_C2P1147 [acrA]) binds YGS_C1P0961 [acrB] group (YGS_C1P0961 [acrB], YGS_C1P1759 [acrB], YGS_C1P2441 [acrB], YGS_C2P0974 [acrB]).
* The complex of YGS_C1P0960 [acrA] group + YGS_C1P0961 [acrB] group binds YGS_C1P0105 [tolC]/YGS_C2P0718 [tolC]/YGS_C3P0082 [tolC].

Genes
* YGS_C1P2932: N-acetylmuramoyl-L-alanine amidase [K01448; EC 3.5.1.28]
* YGS_C1P0960: membrane fusion protein, multidrug efflux system [K03585]
* YGS_C1P1760: membrane fusion protein, multidrug efflux system [K03585]
* YGS_C1P2440: hypothetical protein [K03585]
* YGS_C2P0077: hypothetical protein [K03585]
* YGS_C2P0973: membrane fusion protein, multidrug efflux system [K03585]
* YGS_C2P1147: hypothetical protein [K03585]
* YGS_C1P0002: peptidylprolyl isomerase [K03767; EC 5.2.1.8]
* YGS_C1P2842: peptidylprolyl isomerase [K03767; EC 5.2.1.8]
* YGS_C1P1847: serine protease Do [K04771; EC 3.4.21.107]
* YGS_C1P2857: hypothetical protein [K04771; EC 3.4.21.107]
* YGS_C1P0105: outer membrane protein [K12340]
* YGS_C2P0718: hypothetical protein [K12340]
* YGS_C3P0082: hypothetical protein [K12340]
* YGS_C2P0435: phosphatidylglycerol lysyltransferase [K14205; EC 2.3.2.3]
* YGS_C1P0961: multidrug efflux pump [K18138]
* YGS_C1P1759: multidrug efflux pump [K18138]
* YGS_C1P2441: hypothetical protein [K18138]
* YGS_C2P0974: multidrug efflux pump [K18138]
